Pathway: Biosynthesis of various other secondary metabolites - Burkholderia oklahomensis C6786
KEGG pathway boc00997
Organism: Burkholderia oklahomensis C6786 (Prokaryotes > Bacteria > Betaproteobacteria > Burkholderia)
Genes are placed on KEGG's reference pathway by orthology. The organism may not use every step.
Class: Metabolism > Biosynthesis of other secondary metabolites

## Paerucumarin biosynthesis, tyrosine => paerucumarin (module M01068, partly present)
Step 1: L-Tyrosine => (2S)-3-(4-Hydroxyphenyl)-2-isocyanopropanoate. L-Tyrosine + D-Ribulose 5-phosphate <=> (2S)-3-(4-Hydroxyphenyl)-2-isocyanopropanoate + Hydroxyacetone + Formaldehyde + Orthophosphate + H2O (R12150, EC 4.1.99.24). Catalysed by L-tyrosine isonitrile synthase: pvcA (BG90_4252).
Step 2: (2S)-3-(4-Hydroxyphenyl)-2-isocyanopropanoate => (2E)-3-(4-Hydroxyphenyl)-2-isocyanoprop-2-enoate. (2S)-3-(4-Hydroxyphenyl)-2-isocyanopropanoate + 2-Oxoglutarate + Oxygen <=> (2E)-3-(4-Hydroxyphenyl)-2-isocyanoprop-2-enoate + Succinate + CO2 + H2O (R12081, EC 1.14.20.9). Catalysed by L-tyrosine isonitrile desaturase/decarboxylase: BG90_4253.
Step 3: (2E)-3-(4-Hydroxyphenyl)-2-isocyanoprop-2-enoate <=> Paerucumarin (R12884). Catalysed by paerucumarin biosynthesis protein PvcC: BG90_4254.
